# Cardiolipin Biosynthesis CL(20:2(11Z,14Z)/18:0/18:2(9Z,12Z)/20:3(11Z,14Z,17Z)) (SMP0238228)

Organism: Homo sapiens
Category: Metabolite Pathway / Metabolic

## Reactions among these elements
1. Dihydroxyacetone phosphate + NADH => Glycerol 3-phosphate + NAD; catalysed by Glycerol-3-phosphate dehydrogenase [NAD(+)], cytoplasmic (GPD1)
2. Eicosadienoyl-CoA + Glycerol 3-phosphate => Coenzyme A + LysoPA(20:2(11Z,14Z)/0:0); catalysed by Glycerol-3-phosphate acyltransferase (GPAM)

## Proteins
Glycerol-3-phosphate dehydrogenase [NAD(+)], cytoplasmic (GPD1, P21695); 1-Acyl-sn-glycerol-3-phosphate acyltransferase epsilon (AGPAT5, Q9NUQ2); Phosphatidate cytidylyltransferase 2 (CDS2, O95674); CDP-diacylglycerol--glycerol-3-phosphate 3-phosphatidyltransferase, mitochondrial (PGS1, Q32NB8); Phosphatidylglycerophosphatase and protein-tyrosine phosphatase 1 (PTPMT1, Q8WUK0); Cardiolipin synthase (CRLS1, Q9UJA2); Glycerol-3-phosphate acyltransferase

## Genes in the diagram
GPAM

## Metabolites
Coenzyme A; Cytidine monophosphate; Cytidine triphosphate; Dihydroxyacetone phosphate; Eicosadienoyl-CoA; Glycerol 3-phosphate; Hydrogen Ion; LysoPA(20:2(11Z,14Z)/0:0); NAD; NADH; PA(20:2(11Z,14Z)/18:0); PG(16:0/16:0); Phosphate; Pyrophosphate; Stearoyl-CoA; Water

## Description
Cardiolipin (CL) is an important component of the inner mitochondrial membrane where it constitutes about 20% of the total lipid composition. It is essential for the optimal function of numerous enzymes that are involved in mitochondrial energy metabolism (Wikipedia). Cardiolipin biosynthesis occurs mainly in the mitochondria, but there also exists an alternative synthesis route for CDP-diacylglycerol that takes place in the endoplasmic reticulum. This second route may supplement this pathway. All membrane-localized enzymes are coloured dark green in the image. First, dihydroxyacetone phosphate (or glycerone phosphate) from glycolysis is used by the cytosolic enzyme glycerol-3-phosphate dehydrogenase [NAD(+)] to synthesize sn-glycerol 3-phosphate. Second, the mitochondrial outer membrane enzyme glycerol-3-phosphate acyltransferase esterifies an acyl-group to the sn-1 position of sn-glycerol 3-phosphate to form 1-acyl-sn-glycerol 3-phosphate (lysophosphatidic acid or LPA). Third, the enzyme 1-acyl-sn-glycerol-3-phosphate acyltransferase converts LPA into phosphatidic acid (PA or 1,2-diacyl-sn-glycerol 3-phosphate) by esterifying an acyl-group to the sn-2 position of the glycerol backbone. PA is then transferred to the inner mitochondrial membrane to continue cardiolipin synthesis. Fourth, magnesium-dependent phosphatidate cytidylyltransferase catalyzes the conversion of PA into CDP-diacylglycerol. Fifth, CDP-diacylglycerol--glycerol-3-phosphate 3-phosphatidyltransferase synthesizes phosphatidylglycerophosphate (PGP). Sixth, phosphatidylglycerophosphatase and protein-tyrosine phosphatase dephosphorylates PGP to form phosphatidylglycerol (PG). Last, cardiolipin synthase catalyzes the synthesis of cardiolipin by transferring a phosphatidyl group from a second CDP-diacylglycerol to PG. It requires a divalent metal cation cofactor.

## References
PMID 16678169, PMID 21173190, PMID 22409430, PMID 18238778, PMID 16460752, PMID 24549054, PMID 7772607, PMID 14702039, PMID 17974005